A KEGG organism pathway
Organism: Bacillus cereus F837/76 (Prokaryotes > Bacteria > Bacilli > Bacillus)
Genes are placed on KEGG's reference pathway by orthology. The organism may not use every step.

## Genes
* bcf_18895: Polyribonucleotide nucleotidyltransferase [K00962; EC 2.7.7.8]
* bcf_04745: Replicative DNA helicase [K02314; EC 5.6.2.3]
* bcf_27470: Replicative DNA helicase [K02314; EC 5.6.2.3]
* bcf_27680: DNA replication protein DnaC [K02315]
* bcf_21345: DNA primase [K02316; EC 2.7.7.101]
* bcf_22975: DNA polymerase I [K02335; EC 2.7.7.7]
* bcf_23060: DNA polymerase III alpha subunit [K02337; EC 2.7.7.7]
* bcf_00010: DNA polymerase III beta subunit [K02338; EC 2.7.7.7]
* bcf_13165: DNA polymerase III beta subunit [K02338; EC 2.7.7.7]
* bcf_21500: DNA polymerase III delta subunit [K02340; EC 2.7.7.7]
* bcf_00190: DNA polymerase III delta prime subunit [K02341; EC 2.7.7.7]
* bcf_17915: DNA polymerase III alpha subunit [K02342; EC 2.7.7.7]
* bcf_00125: DNA polymerase III subunits gamma and tau [K02343; EC 2.7.7.7]
* bcf_10875: Single-stranded DNA-binding protein [K03111]
* bcf_27495: Single-stranded DNA-binding protein [K03111]
* bcf_02120: DNA topoisomerase III [K03169; EC 5.6.2.1]
* bcf_09385: DNA topoisomerase III [K03169; EC 5.6.2.1]
* bcf_22935: replication initiation and membrane attachment protein [K03346]
* bcf_11755: Exonuclease SbcC [K03546]
* bcf_11750: Exonuclease SbcD [K03547]
* bcf_21990: Holliday junction DNA helicase RuvA [K03550]
* bcf_21985: Holliday junction DNA helicase RuvB [K03551; EC 5.6.2.4]
* bcf_18750: Recombination protein RecA [K03553]
* bcf_02525: Regulatory protein recX [K03565]
* bcf_21855: RecD-like DNA helicase YrrC [K03581; EC 3.1.11.5]
* bcf_21370: DNA recombination and repair protein RecO [K03584]
* bcf_00020: DNA recombination and repair protein RecF [K03629]
* bcf_20745: DNA repair protein RecN [K03631]
* bcf_07515: ATP-dependent DNA helicase [K03654; EC 5.6.2.4]
* bcf_13785: ATP-dependent DNA helicase RecQ [K03654; EC 5.6.2.4]
* bcf_19145: ATP-dependent DNA helicase RecG [K03655; EC 5.6.2.4]
* bcf_01750: ATP-dependent DNA helicase UvrD/PcrA [K03657; EC 5.6.2.4]
* bcf_05250: helicase, UvrD/Rep family [K03657; EC 5.6.2.4]
* bcf_06160: putative ATP-dependent DNA helicase YjcD [K03657; EC 5.6.2.4]
* bcf_13765: uvrD/Rep helicase family protein [K03657; EC 5.6.2.4]
* bcf_15840: ATP-dependent DNA helicase PcrA [K03657; EC 5.6.2.4]
* bcf_07845: Recombination protein RecU [K03700]
* bcf_27605: penicillin-binding protein [K03700]
* bcf_18950: DNA polymerase III alpha subunit [K03763; EC 2.7.7.7]
* bcf_18960: DNA polymerase III alpha subunit [K03763; EC 2.7.7.7]
* bcf_19210: Helicase PriA essential for oriC/DnaA-independent DNA replication [K04066; EC 5.6.2.4]
* bcf_00135: Recombination protein RecR [K06187]
* bcf_21925: Single-stranded-DNA-specific exonuclease RecJ [K07462; EC 3.1.-.-]
* bcf_22930: primosomal protein DnaI [K11144]
* bcf_05720: ATP-dependent nuclease, subunit A [K16898; EC 5.6.2.4, 3.1.-.-]
* bcf_05715: ATP-dependent nuclease, subunit B [K16899; EC 5.6.2.4, 3.1.-.-]

Name of this pathway: Homologous recombination - Bacillus cereus F837/76
KEGG pathway bcf03440
Class: Genetic Information Processing > Replication and repair
